YL31 (AGStecher/OMM12-Resource): 1,3-propanediol biosynthesis (engineered)
Organism: Flavonifractor plautii
32 reactions and 9 genes.

- D-Glucose + ATP → H+ + ADP + D-glucose-6-phosphate in the cytosol. ATP:D-glucose 6-phosphotransferase (EC 2.7.1.1, 2.7.1.2), no gene assigned.
- D-glucose-6-phosphate ⇌ D-fructose-6-phosphate in the cytosol. D-glucose-6-phosphate aldose-ketose-isomerase (EC 5.3.1.9), encoded by QQR07246_1 or QQR07432_1.
- ATP + D-fructose-6-phosphate → H+ + ADP + D-fructose-1,6-bisphosphate in the cytosol. ATP:D-fructose-6-phosphate 1-phosphotransferase (EC 2.7.1.11), encoded by QQR05955_1.
- D-fructose-1,6-bisphosphate ⇌ Glycerone-phosphate + Glyceraldehyde3-phosphate in the cytosol. D-fructose-1,6-bisphosphate D-glyceraldehyde-3-phosphate-lyase (glycerone-phosphate-forming) (EC 4.1.2.13, 4.1.2.7), encoded by QQR05370_1 or QQR05952_1 or QQR07433_1.
- H+ + NADH + Glycerone-phosphate → NAD + Glycerol-3-phosphate in the cytosol. sn-Glycerol-3-phosphate:NAD+ 2-oxidoreductase (EC 1.1.1.8), encoded by QQR05750_1.
- Sedoheptulose 1,7-bisphosphate ⇌ Glycerone-phosphate + D-Erythrose4-phosphate in the cytosol. Sedoheptulose 1,7-bisphosphate D-glyceraldehyde-3-phosphate-lyase (EC 4.1.2.13, 4.1.2.7), encoded by QQR05370_1 or QQR05952_1 or QQR07433_1.
- D-fructose-1-phosphate ⇌ Glycerone-phosphate + D-Glyceraldehyde in the cytosol. D-Fructose 1-phosphate D-glyceraldehyde-3-phosphate-lyase (EC 4.1.2.13, 4.1.2.7), encoded by QQR05370_1 or QQR05952_1 or QQR07433_1.
- 1,6-di-O-phosphonato-beta-D-fructofuranose ⇌ Glycerone-phosphate + Glyceraldehyde3-phosphate in the cytosol. beta-D-fructose-1,6-bisphosphate D-glyceraldehyde-3-phosphate-lyase (glycerone-phosphate-forming) (EC 4.1.2.13, 4.1.2.7), encoded by QQR05370_1 or QQR05952_1 or QQR07433_1.
- CTP + D-fructose-6-phosphate → H+ + CDP + D-fructose-1,6-bisphosphate in the cytosol. CTP:D-fructose-6-phosphate 1-phosphotransferase (EC 2.7.1.11), encoded by QQR05955_1.
- UTP + D-fructose-6-phosphate → H+ + UDP + D-fructose-1,6-bisphosphate in the cytosol. UTP:D-fructose-6-phosphate 1-phosphotransferase (EC 2.7.1.11), encoded by QQR05955_1.
- ITP + D-fructose-6-phosphate → H+ + IDP + D-fructose-1,6-bisphosphate in the cytosol. ITP:D-fructose-6-phosphate 1-phosphotransferase (EC 2.7.1.11), encoded by QQR05955_1.
- beta-D-Glucose 6-phosphate ⇌ D-fructose-6-phosphate in the cytosol. beta-D-Glucose 6-phosphate ketol-isomerase (EC 5.3.1.9), encoded by QQR07246_1 or QQR07432_1.
- D-glucose-6-phosphate ⇌ beta-D-Glucose 6-phosphate in the cytosol. alpha-D-Glucose 6-phosphate ketol-isomerase (EC 5.3.1.9), encoded by QQR07246_1 or QQR07432_1.
- Glycerol → H2O + 3-Hydroxypropanal in the cytosol. glycerol hydro-lyase (3-hydroxypropanal-forming) (EC 4.2.1.30), encoded by QQR05607_1 and QQR05608_1.
- Glycerol → H2O + Lactaldehyde in the cytosol. Glycerol hydro-lyase (EC 4.2.1.30), encoded by QQR05607_1 and QQR05608_1.
- ATP + beta-D-Glucose → H+ + ADP + beta-D-Glucose 6-phosphate in the cytosol. ATP:beta-D-glucose 6-phosphotransferase (EC 2.7.1.1, 2.7.1.2), no gene assigned.
- ATP + Sedoheptulose7-phosphate → H+ + ADP + Sedoheptulose 1,7-bisphosphate in the cytosol. ATP:Sedoheptulose 7-phosphate 1-phosphotransferase (EC 2.7.1.11), encoded by QQR05955_1.
- CTP + Sedoheptulose7-phosphate → H+ + CDP + Sedoheptulose 1,7-bisphosphate in the cytosol. CTP:Sedoheptulose 7-phosphate 1-phosphotransferase (EC 2.7.1.11), encoded by QQR05955_1.
- UTP + Sedoheptulose7-phosphate → H+ + UDP + Sedoheptulose 1,7-bisphosphate in the cytosol. UTP:Sedoheptulose 7-phosphate 1-phosphotransferase (EC 2.7.1.11), encoded by QQR05955_1.
- ITP + Sedoheptulose7-phosphate → H+ + IDP + Sedoheptulose 1,7-bisphosphate in the cytosol. ITP:Sedoheptulose 7-phosphate 1-phosphotransferase (EC 2.7.1.11), encoded by QQR05955_1.
- ATP + D-Tagatose 6-phosphate → H+ + ADP + D-Tagatose 1,6-biphosphate in the cytosol. ATP:D-tagatose-6-phosphate 1-phosphotransferase (EC 2.7.1.11), encoded by QQR05955_1.
- CTP + D-Tagatose 6-phosphate → H+ + CDP + D-Tagatose 1,6-biphosphate in the cytosol. CTP:D-Tagatose 6-phosphate 1-phosphotransferase (EC 2.7.1.11), encoded by QQR05955_1.
- UTP + D-Tagatose 6-phosphate → H+ + UDP + D-Tagatose 1,6-biphosphate in the cytosol. UTP:D-Tagatose 6-phosphate 1-phosphotransferase (EC 2.7.1.11), encoded by QQR05955_1.
- ITP + D-Tagatose 6-phosphate → H+ + IDP + D-Tagatose 1,6-biphosphate in the cytosol. ITP:D-Tagatose 6-phosphate 1-phosphotransferase (EC 2.7.1.11), encoded by QQR05955_1.
- Glycerol → H2O + L-Lactaldehyde in the cytosol. Glycerol hydro-lyase (EC 4.2.1.30), encoded by QQR05607_1 and QQR05608_1.
- Glycerol → H2O + D-Lactaldehyde in the cytosol. Glycerol hydro-lyase (EC 4.2.1.30), encoded by QQR05607_1 and QQR05608_1.
- ATP + ALPHA-D-GLUCOSE → H+ + ADP + 6-O-phosphonato-alpha-D-glucopyranose in the cytosol. ATP:alpha-D-glucose 6-phosphotransferase (EC 2.7.1.1, 2.7.1.2), no gene assigned.
- 6-O-phosphonato-alpha-D-glucopyranose ⇌ 6-O-phosphonato-beta-D-fructofuranose in the cytosol. alpha-D-Glucose 6-phosphate ketol-isomerase (EC 5.3.1.9), encoded by QQR07246_1 or QQR07432_1.
- CTP + 6-O-phosphonato-beta-D-fructofuranose → H+ + CDP + 1,6-di-O-phosphonato-beta-D-fructofuranose in the cytosol. CTP:D-fructose-6-phosphate 1-phosphotransferase (EC 2.7.1.11), encoded by QQR05955_1.
- UTP + 6-O-phosphonato-beta-D-fructofuranose → H+ + UDP + 1,6-di-O-phosphonato-beta-D-fructofuranose in the cytosol. UTP:D-fructose-6-phosphate 1-phosphotransferase (EC 2.7.1.11), encoded by QQR05955_1.
- ITP + 6-O-phosphonato-beta-D-fructofuranose → H+ + IDP + 1,6-di-O-phosphonato-beta-D-fructofuranose in the cytosol. ITP:D-fructose-6-phosphate 1-phosphotransferase (EC 2.7.1.11), encoded by QQR05955_1.
- ATP + 6-O-phosphonato-beta-D-fructofuranose → H+ + ADP + 1,6-di-O-phosphonato-beta-D-fructofuranose in the cytosol. ATP:D-fructose-6-phosphate 1-phosphotransferase (EC 2.7.1.11), encoded by QQR05955_1.

Genes: QQR05955_1, QQR07246_1, QQR07432_1, QQR05750_1, QQR05607_1, QQR05608_1, QQR05370_1, QQR05952_1, QQR07433_1